Biotin metabolism in Veillonella parvula Te3 DSM 2008
Subsystem of AGORA2 Veillonella parvula Te3 DSM 2008, a genome-scale metabolic model of Veillonella parvula Te3 DSM 2008, version 2.01. It holds 7 reactions and 5 genes.

- L-alanine + H+ + Pimeloyl-CoA ⇌ 8-Amino-7-oxononanoate + CO2 + CoA in the cytosol. 8-amino-7-oxononanoate synthase (EC 2.3.1.47), no gene assigned.
- 8-Amino-7-oxononanoate + S-Adenosyl-L-methionine ⇌ S-Adenosyl-4-methylthio-2-oxobutanoate + 7,8-Diaminononanoate in the cytosol. adenosylmethionine-8-amino-7-oxononanoate transaminase (EC 2.6.1.62), encoded by 479436.6.227.peg.
- ATP + CO2 + 7,8-Diaminononanoate → ADP + Dethiobiotin + 3 H+ + phosphate in the cytosol. dethiobiotin synthase (EC 6.3.3.3), encoded by 479436.6.226.peg.
- S-Adenosyl-L-methionine + Dethiobiotin + Sulfur → Biotin + 5-Deoxyadenosine + H+ + L-methionine in the cytosol. Biotin synthase (EC 2.8.1.6), encoded by 479436.6.205.peg.
- L-alanine + H+ + Pimeloyl-ACP ⇌ 8-Amino-7-oxononanoate + acyl carrier protein + CO2 in the cytosol. 8-amino-7-oxononanoate synthase (pimeloyl-ACP) (EC 2.3.1.47), encoded by 479436.15.peg.981.
- Biotinyl-5-AMP + Diphosphate → ATP + Biotin + H+ in the cytosol. biotin-[acetyl-CoA-carboxylase] ligase, irreversible (EC 6.2.1.11, 6.3.4.9, 6.3.4.10, 6.3.4.11, 6.3.4.15), encoded by 479436.15.peg.503.
- Holocarboxylase (biotin covalent bound to Lys residue of apoC) + ATP + Bicarbonate → ADP + Carboxybiotin-carboxyl-carrier protein + H+ + phosphate in the cytosol. biotin-carboxyl-carrier-protein:carbon-dioxide ligase (ADP-forming), encoded by 479436.15.peg.503 and 479436.15.peg.503.